iGint (maureencarey/paradigm): Reactions with no subsystem
Organism: an organism or community that the file does not name
20 reactions.

- Glutaredoxin (oxidized) + 2 Reduced glutathione -> Glutaredoxin (reduced) + Oxidized glutathione in the cytoplasm. Glutaredoxin reductase (EC 1.8.4.2), no gene assigned.
- Ceramide 1 Sphinganinen C240 + H+ + NADPH + O2 -> Ceramide 2 Phytosphingosinen C240 + H2O + NADP+ in the cytoplasm. Ceramide 1 hydroxylase  24C, no gene assigned.
- 2 Coenzyme ferredoxin 420-2 (reduced) + O2 -> 2 Coenzyme ferredoxin 420-2 (oxidized) + 2 H2O in the cytoplasm. F4H2O, no gene assigned.
- H+ + NADH + O2 -> Hydrogen peroxide + NAD+ in the cytoplasm. NADH oxidase (EC 1.6.3.3, 1.6.3.1), no gene assigned.
- Flavodoxin (oxidized) - obsolete + H+ + NADPH -> Flavodoxin (reduced) - obsolete + NADP+ in the cytoplasm. Flavodoxin reductase (NADPH) (EC 1.19.1.1), no gene assigned.
- 0.02 CDPdiacylglycerol (Saureus) + Glycerol 3-phosphate -> CMP + H+ + 0.02 Phosphatidylglycerophosphate (Saureus) in the cytoplasm. Phosphatidylglycerol synthase (Saureus), no gene assigned.
- Ceramide 1 Sphinganinen C260 + H+ + NADPH + O2 -> Ceramide 2 Phytosphingosinen C260 + H2O + NADP+ in the cytoplasm. Ceramide 1 hydroxylase  26C, no gene assigned.
- 0.1364 L-Alanine + 0.1349 L-Arginine + 0.6245 L-Asparagine + 0.2994 L-Aspartate + 60.01 ATP + 0.0674 L-Cysteine + 0.1353 L-Glutamine + 0.3505 L-Glutamate + 0.1827 Glycine + 0.1063 L-Histidine + 0.3566 L-Isoleucine + 0.3405 L-Leucine + 0.5124 L-Lysine + 0.1019 L-Methionine + 0.1823 L-Phenylalanine + 0.1085 L-Proline + 0.3055 L-Serine + 0.2045 L-Threonine + 0.02095 L-Tryptophan + 0.1379 L-Tyrosine + 0.203 L-Valine -> 59.81 ADP + biomass + 59.81 H+ + 59.806 Phosphate in the cytoplasm. generic_biomass, no gene assigned.
- 0.1364 L-Alanyl-tRNA(Ala) + 0.1349 L-Arginyl-tRNA(Arg) + 0.6245 L-Asparaginyl-tRNA(Asn) + 0.2994 L-Aspartyl-tRNA(Asp) + 0.0674 L-Cysteinyl-tRNA(Cys) + 0.1 N Formylmethionyl tRNA + 0.1353 L-Glutaminyl-tRNA(Gln) + 0.3505 L-Glutamyl-tRNA(Glu) + 0.1827 Glycyl-tRNA(Gly) + 0.1063 L-Histidyl-tRNA(His) + 0.3566 L-Isoleucyl-tRNA(Ile) + 0.3405 L-Leucyl-tRNA(Leu) + 0.5124 L-Lysine-tRNA (Lys) + 0.1019 L-Methionyl-tRNA (Met) + 0.1823 L-Phenylalanyl-tRNA(Phe) + 0.1085 L-Prolyl-tRNA(Pro) + 0.3055 L-Seryl-tRNA(Ser) + 0.2045 L-Threonyl-tRNA(Thr) + 0.02095 L-Tryptophanyl-tRNA(Trp) + 0.1379 L-Tyrosyl-tRNA(Tyr) + 0.203 L-Valyl-tRNA(Val) -> protein in the cytoplasm. protein aggregate reaction for biomass, no gene assigned.
- 1 2 Diacyl sn glycerol dihexadec 9 enoyl n C161 -> diacyl - phosphatidylglycerol (total) in the cytoplasm. dgl_prod6, no gene assigned.
- diacyl - phosphatidylglycerol (total) -> lipid in the cytoplasm. lipid aggregate reaction for biomass, no gene assigned.
- 1 2 Diacyl sn glycerol ditetradecanoyl n C140 -> diacyl - phosphatidylglycerol (total) in the cytoplasm. dgl_prod3, no gene assigned.
- 1 2 Diacyl sn glycerol dihexadecanoyl n C160 -> diacyl - phosphatidylglycerol (total) in the cytoplasm. dgl_prod5, no gene assigned.
- 1 2 Diacyl sn glycerol ditetradec 7 enoyl n C141 -> diacyl - phosphatidylglycerol (total) in the cytoplasm. dgl_prod4, no gene assigned.
- 1 2 Diacyl sn glycerol dioctadecanoyl n C180 -> diacyl - phosphatidylglycerol (total) in the cytoplasm. dgl_prod7, no gene assigned.
- 1 2 Diacyl sn glycerol dioctadec 11 enoyl n C181 -> diacyl - phosphatidylglycerol (total) in the cytoplasm. dgl_prod8, no gene assigned.
- 1 2 Diacyl sn glycerol didodecanoyl n C120 -> diacyl - phosphatidylglycerol (total) in the cytoplasm. dgl_prod2, no gene assigned.
- ATP + 0.01 Phosphatidyl 1D myo inositol -> ADP + H+ + 0.01 Phosphatidyl 4D myo inositol in the cytoplasm. 1-phosphatidylinositol 4-kinase, no gene assigned.
- H2O + 0.01 1 Phosphatidyl D myo inositol 4 5 bisphosphate -> 0.01 diacylglycerols (total) + H+ + 1D myo Inositol 1 4 5 trisphosphate in the cytoplasm. phosphoinositide phospholipase C, no gene assigned.
- diacylglycerols (total) -> diacyl - phosphatidylglycerol (total) in the cytoplasm. dgl_prod1, no gene assigned.